S86_minglc_871_04-11-2021 (andreas-wagner-uzh/community-assembly-2022): genome-scale metabolic model of an organism or community that the file does not name
File S86_minglc_871_04-11-2021.xml in the GitHub repository andreas-wagner-uzh/community-assembly-2022.

The model has 2163 reactions, 5616 metabolites and 0 genes. Metabolites by compartment: cytosol 4836, periplasm 447, extracellular space 333.
The model file names no subsystems; reactions are grouped by the subsystem or pathway that their identifiers have in BiGG, VMH, KEGG or MetaCyc, so a group may be only a fragment of its pathway.

Subsystems (reactions, genes):
- Transport: 775, 0
- Reactions with no subsystem: 733, 0
- Exchange and demand reactions: 315, 0
- Arginine and proline metabolism: 15, 0
- Benzoate degradation: 14, 0
- Purine metabolism: 11, 0
- Tyrosine metabolism: 11, 0
- Butanoate metabolism: 9, 0
- Pentose and glucuronate interconversions: 9, 0
- Glycine, serine and threonine metabolism: 9, 0
- Cysteine and methionine metabolism: 9, 0
- Methane metabolism: 8, 0
- Phenylalanine metabolism: 8, 0
- Fructose and mannose metabolism: 7, 0
- Histidine metabolism: 7, 0
- Propanoate metabolism: 7, 0
- Pantothenate and CoA biosynthesis: 7, 0
- Caffeine metabolism: 7, 0
- One carbon pool by folate: 6, 0
- Pentose phosphate pathway: 6, 0
- Phenylalanine, tyrosine and tryptophan biosynthesis: 6, 0
- Pyruvate metabolism: 6, 0
- Lysine degradation: 6, 0
- Tryptophan metabolism: 6, 0
- Flavonoid biosynthesis: 6, 0
- Nicotinate and nicotinamide metabolism: 6, 0
- Pyrimidine metabolism: 6, 0
- Ascorbate and aldarate metabolism: 5, 0
- Primary bile acid biosynthesis: 5, 0
- Glycolysis / Gluconeogenesis: 4, 0
- Glyoxylate and dicarboxylate metabolism: 4, 0
- D-Arginine and D-ornithine metabolism: 4, 0
- Vitamin B6 metabolism: 4, 0
- Lysine biosynthesis: 4, 0
- Riboflavin metabolism: 4, 0
- Phenylpropanoid biosynthesis: 4, 0
- Steroid hormone biosynthesis: 4, 0
- Starch and sucrose metabolism: 3, 0
- C5-Branched dibasic acid metabolism: 3, 0
- Thiamine metabolism: 3, 0
- Toluene degradation: 3, 0
- Galactose metabolism: 3, 0
- Alanine, aspartate and glutamate metabolism: 3, 0
- Glutathione metabolism: 3, 0
- beta-Alanine metabolism: 3, 0
- Glycerophospholipid metabolism: 3, 0
- Ubiquinone and other terpenoid-quinone biosynthesis: 3, 0
- Amino sugar and nucleotide sugar metabolism: 3, 0
- Cyanoamino acid metabolism: 3, 0
- Fluorobenzoate degradation: 2, 0
- Porphyrin and chlorophyll metabolism: 2, 0
- Retinol metabolism: 2, 0
- Carbon fixation in photosynthetic organisms: 2, 0
- glycolate and glyoxylate degradation III: 2, 0
- adenosylcobalamin biosynthesis II (aerobic): 2, 0
- Steroid biosynthesis: 2, 0
- Valine, leucine and isoleucine degradation: 2, 0
- Atrazine degradation: 2, 0
- Taurine and hypotaurine metabolism: 2, 0
- Phosphonate and phosphinate metabolism: 2, 0
- D-Glutamine and D-glutamate metabolism: 2, 0
- rosmarinic acid biosynthesis I: 2, 0
- Chlorocyclohexane and chlorobenzene degradation: 2, 0
- Carotenoid biosynthesis: 1, 0
- Butirosin and neomycin biosynthesis: 1, 0
- glycolysis V (Pyrococcus): 1, 0
- Terpenoid backbone biosynthesis: 1, 0
- L-cysteine biosynthesis III (from L-homocysteine): 1, 0
- propene degradation: 1, 0
- beta-alanine biosynthesis II: 1, 0
- Spodoptera littoralis pheromone biosynthesis: 1, 0
- Biotin metabolism: 1, 0
- 4-hydroxyphenylacetate degradation: 1, 0
- tetrahydropteridine recycling: 1, 0
- 2'-deoxymugineic acid phytosiderophore biosynthesis: 1, 0
- rubber biosynthesis: 1, 0
- Tropane, piperidine and pyridine alkaloid biosynthesis: 1, 0
- Glycerolipid metabolism: 1, 0
- superpathway of pentose and pentitol degradation: 1, 0
- Carbon fixation pathways in prokaryotes: 1, 0
- Fatty acid elongation: 1, 0
- Chloroalkane and chloroalkene degradation: 1, 0
- D-sorbitol biosynthesis I: 1, 0
- Aminobenzoate degradation: 1, 0
- Styrene degradation: 1, 0
- L-tyrosine degradation IV (to 4-methylphenol): 1, 0
- Xylene degradation: 1, 0
- Polyketide sugar unit biosynthesis: 1, 0
- Sulfur metabolism: 1, 0
- alliin metabolism: 1, 0
- S-methyl-L-methionine cycle: 1, 0
- Penicillin and cephalosporin biosynthesis: 1, 0
- D-arabinose degradation II: 1, 0
- arachidonate metabolites biosynthesis: 1, 0
- superoxide radicals degradation: 1, 0
- Caprolactam degradation: 1, 0
- bile acid biosynthesis, neutral pathway: 1, 0
- trehalose degradation V: 1, 0
- conversion of succinate to propanoate: 1, 0
- Biosynthesis of unsaturated fatty acids: 1, 0
- ophiobolin F biosynthesis: 1, 0
- Insect hormone biosynthesis: 1, 0
- D-Alanine metabolism: 1, 0
- Folate biosynthesis: 1, 0
- L-lysine degradation IX: 1, 0

Biomass reaction ECOLI_1_Biomass: H2O [cytosol] + ATP [cytosol] + NAD [cytosol] + NADP [cytosol] + CoA [cytosol] + FAD [cytosol] + Pyridoxal phosphate [cytosol] + S-Adenosyl-L-methionine [cytosol] + Fe2+ [cytosol] + L-Glutamate [cytosol] + Heme [cytosol] + Manganese [cytosol] + Glycine [cytosol] + Zn2+ [cytosol] + L-Alanine [cytosol] + GTP [cytosol] + L-Lysine [cytosol] + L-Aspartate [cytosol] + Sulfate [cytosol] + L-Arginine [cytosol] + CTP [cytosol] + L-Glutamine [cytosol] + L-Serine [cytosol] + TPP [cytosol] + L-Methionine [cytosol] + UTP [cytosol] + Ca2+ [cytosol] + L-Tryptophan [cytosol] + L-Phenylalanine [cytosol] + L-Tyrosine [cytosol] + L-Cysteine [cytosol] + Tetrahydrofolate [cytosol] + C00115 [cytosol] + L-Leucine [cytosol] + dATP [cytosol] + L-Histidine [cytosol] + 5-10-Methylenetetrahydrofolate [cytosol] + L-Proline [cytosol] + L-Asparagine [cytosol] + Co2+ [cytosol] + L-Valine [cytosol] + L-Threonine [cytosol] + 10-Formyltetrahydrofolate [cytosol] + K+ [cytosol] + Riboflavin [cytosol] + dGTP [cytosol] + Mg [cytosol] + L-Isoleucine [cytosol] + dCTP [cytosol] + TTP [cytosol] + Siroheme [cytosol] + NH3 [cytosol] + C03543 [cytosol] + 2-Octaprenyl-6-hydroxyphenol [cytosol] + kdo2-lipid iva [extracellular space] + Molybdate [cytosol] + cu2 [cytosol] + fe3 [cytosol] + murein5px4p [periplasm] + Phosphatidylethanolamine (dihexadecanoyl, n-C16:0) [cytosol] + pe160 [periplasm] + Phosphatidylethanolamine (dihexadec-9enoyl, n-C16:1) [cytosol] + pe161 [periplasm] => ADP [cytosol] + Phosphate [cytosol] + PPi [cytosol] + H+ [cytosol]

Biomass reaction E. coli biomass objective function (iJO1366) - WT - with 53.95 GAM estimate: 0.000223 2-Demethylmenaquinol 8 [cytosol] + 2.5e-05 [2Fe-2S] iron-sulfur cluster [cytosol] + 0.000248 [4Fe-4S] iron-sulfur cluster [cytosol] + 48.7529 H2O [cytosol] + 54.12 ATP [cytosol] + 0.001787 NAD [cytosol] + 4.5e-05 NADH [cytosol] + 0.000335 NADPH [cytosol] + 0.000112 NADP [cytosol] + 0.000168 CoA [cytosol] + 0.000223 FAD [cytosol] + 0.000223 Pyridoxal phosphate [cytosol] + 0.000223 S-Adenosyl-L-methionine [cytosol] + 0.006388 Fe2+ [cytosol] + 0.000279 Acetyl-CoA [cytosol] + 0.255712 L-Glutamate [cytosol] + 0.000223 Heme [cytosol] + 0.000658 Manganese [cytosol] + 0.595297 Glycine [cytosol] + 0.000324 Zn2+ [cytosol] + 0.499149 L-Alanine [cytosol] + 0.209121 GTP [cytosol] + 0.333448 L-Lysine [cytosol] + 0.234232 L-Aspartate [cytosol] + 0.000223 GSH [cytosol] + 0.004126 Sulfate [cytosol] + 0.28742 L-Arginine [cytosol] + 0.129799 CTP [cytosol] + 0.255712 L-Glutamine [cytosol] + 0.209684 L-Serine [cytosol] + 0.000223 TPP [cytosol] + 0.149336 L-Methionine [cytosol] + 0.140101 UTP [cytosol] + 0.004952 Ca2+ [cytosol] + 0.055234 L-Tryptophan [cytosol] + 0.180021 L-Phenylalanine [cytosol] + 0.133993 L-Tyrosine [cytosol] + 3.1e-05 Malonyl-CoA [cytosol] + 9.8e-05 Succinyl-CoA [cytosol] + 0.088988 L-Cysteine [cytosol] + 0.000223 Tetrahydrofolate [cytosol] + 2e-06 btn [cytosol] + 0.437778 L-Leucine [cytosol] + 0.024805 dATP [cytosol] + 0.03327 Putrescine [cytosol] + 0.092056 L-Histidine [cytosol] + 0.000223 5-10-Methylenetetrahydrofolate [cytosol] + 0.214798 L-Proline [cytosol] + 0.234232 L-Asparagine [cytosol] + 2.4e-05 Co2+ [cytosol] + 0.154187 glycogen [cytosol] + 0.411184 L-Valine [cytosol] + 0.246506 L-Threonine [cytosol] + 0.000223 adocbl [cytosol] + 0.000223 10-Formyltetrahydrofolate [cytosol] + 0.18569 K+ [cytosol] + 0.000223 chor [cytosol] + 0.000223 Riboflavin [cytosol] + 0.025612 dGTP [cytosol] + 0.000307 ni2 [cytosol] + 0.008253 Mg [cytosol] + 0.006744 Spermidine [cytosol] + 0.000223 QH2 [cytosol] + 0.282306 L-Isoleucine [cytosol] + 0.000223 5mthf [cytosol] + 0.025612 dCTP [cytosol] + 0.024805 TTP [cytosol] + 0.004952 cl [cytosol] + 0.000223 Siroheme [cytosol] + 0.012379 NH3 [cytosol] + 5.5e-05 udcpdp [cytosol] + 0.000223 Menaquinol [cytosol] + 7e-06 Molybdate [cytosol] + 0.000116 Bis-molybdopterin guanine dinucleotide [cytosol] + 0.002944 clpn160 [periplasm] + 0.00229 clpn161 [periplasm] + 0.00118 clpn181 [periplasm] + 0.008151 colipa [extracellular space] + 0.000674 cu2 [cytosol] + 0.000223 Enterochelin [cytosol] + 0.007428 fe3 [cytosol] + 0.000223 Heme O C49H56FeN4O5 [cytosol] + 3e-06 Lipoate (protein bound) [cytosol] + 7e-06 Molybdopterin cytosine dinucleotide [cytosol] + 7e-06 Molybdopterin guanine dinucleotide [cytosol] + 0.001345 murein3p3p [periplasm] + 0.000605 murein3px4p [periplasm] + 0.005381 murein4p4p [periplasm] + 0.005448 murein4px4p [periplasm] + 0.000673 murein4px4px4p [periplasm] + 0.012366 Phosphatidylethanolamine (dihexadecanoyl, n-C16:0) [cytosol] + 0.031798 pe160 [periplasm] + 0.009618 Phosphatidylethanolamine (dihexadec-9enoyl, n-C16:1) [cytosol] + 0.024732 pe161 [periplasm] + 0.004957 Phosphatidylethanolamine (dioctadec-11-enoyl, n-C18:1) [cytosol] + 0.012747 pe181 [periplasm] + 0.005707 Phosphatidylglycerol (dihexadecanoyl, n-C16:0) [cytosol] + 0.004892 pg160 [periplasm] + 0.004439 Phosphatidylglycerol (dihexadec-9-enoyl, n-C16:1) [cytosol] + 0.003805 pg161 [periplasm] + 0.002288 Phosphatidylglycerol (dioctadec-11-enoyl, n-C18:1) [cytosol] + 0.001961 pg181 [periplasm] => 53.95 ADP [cytosol] + 53.9459 Phosphate [cytosol] + 0.749831 PPi [cytosol] + 53.95 H+ [cytosol]